One subsystem of bifermentans_gapfilled_from_cdiff_metabolomics_qc (Massachusetts-Host-Microbiome-Center/nmr-cdiff), a genome-scale metabolic model of an organism or community that the file does not name: 14 reactions.
The model file names no subsystems; reactions are grouped by the subsystem or pathway that their identifiers have in BiGG, VMH, KEGG or MetaCyc, so a group may be only a fragment of its pathway.

- H2O + N-acetyl-LL-2,6-diaminopimelate <-> Acetate + LL-2,6-Diaminopimelate in the cytosol. N6-Acetyl-LL-2,6-diaminoheptanedioate amidohydrolase (EC 3.5.1.47), no gene assigned.
- LL-2,6-Diaminopimelate <-> meso-2,6-Diaminopimelate in the cytosol. LL-2,6-Diaminoheptanedioate 2-epimerase (EC 5.1.1.7), no gene assigned.
- ATP + meso-2,6-Diaminopimelate + UDP-N-acetylmuramoyl-L-alanyl-D-glutamate -> ADP + Phosphate + H+ + UDP-N-acetylmuramoyl-L-alanyl-D-gamma-glutamyl-meso-2-6-diaminopimelate in the cytosol. UDP-N-acetylmuramoyl-L-alanyl-D-glutamate:(L)-meso-2,6-diaminoheptanedioate gamma-ligase (ADP-forming) (EC 6.3.2.13), no gene assigned.
- ATP + Ala-Ala + UDP-N-acetylmuramoyl-L-alanyl-D-gamma-glutamyl-meso-2-6-diaminopimelate -> ADP + Phosphate + H+ + UDP-N-acetylmuramoyl-L-alanyl-D-glutamyl-6-carboxy-L-lysyl-D-alanyl- D-alanine in the cytosol. UDP-N-acetylmuramoyl-L-alanyl-D-glutamyl-meso-2,6-diaminoheptanedioate:D-alanyl-D-alanine ligase(ADP-forming) (EC 6.3.2.10, 6.3.2.15), no gene assigned.
- H+ + meso-2,6-Diaminopimelate -> CO2 + L-Lysine in the cytosol. meso-2,6-diaminoheptanedioate carboxy-lyase (L-lysine-forming) (EC 4.1.1.20), no gene assigned.
- 2-Oxoglutarate + LL-2,6-Diaminopimelate -> H2O + L-Glutamate + H+ + tetrahydrodipicolinate in the cytosol. LL-2,6-diaminoheptanedioate:2-oxoglutarate aminotransferase (EC 2.6.1.83), no gene assigned.
- H2O + Acetyl-CoA + tetrahydrodipicolinate -> CoA + L-2-Acetamido-6-oxopimelate in the cytosol. Acetyl-CoA:L-2,3,4,5-tetrahydrodipicolinate N2-acetyltransferase (EC 2.3.1.89), no gene assigned.
- NADP + tetrahydrodipicolinate <-> NADPH + H+ + Dihydrodipicolinate in the cytosol. 2,3,4,5-Tetrahydrodipicolinate:NADP+ oxidoreductase (EC 1.3.1.26), no gene assigned.
- H2O + NADP + tetrahydrodipicolinate <-> NADPH + H+ + (2S,4S)-4-Hydroxy-2,3,4,5-tetrahydrodipicolinate in the cytosol. 2,3,4,5-tetrahydrodipicolinate:NADP+ 4-oxidoreductase, no gene assigned.
- H2O + NAD + tetrahydrodipicolinate <-> NADH + H+ + (2S,4S)-4-Hydroxy-2,3,4,5-tetrahydrodipicolinate in the cytosol. 2,3,4,5-tetrahydrodipicolinate:NAD+ 4-oxidoreductase (EC 1.17.1.8), no gene assigned.
- H2O + N-Succinyl-L-2,6-diaminopimelate <-> Succinate + LL-2,6-Diaminopimelate in the cytosol. N-Succinyl-LL-2,6-diaminoheptanedioate amidohydrolase (EC 3.5.1.18), no gene assigned.
- Pyruvate + L-Aspartate4-semialdehyde -> H2O + H+ + (2S,4S)-4-Hydroxy-2,3,4,5-tetrahydrodipicolinate in the cytosol. L-aspartate-4-semialdehyde hydro-lyase [adding pyruvate and cyclizing; (2S,4S)-4-hydroxy-2,3,4,5-tetrahydrodipicolinate-forming] (EC 4.3.3.7), no gene assigned.
- L-2-Amino-6-oxopimelate -> H2O + H+ + tetrahydrodipicolinate in the cytosol. rxn03012 (EC 3.5.99.-), no gene assigned.
- 2-Oxoglutarate + L-2-Aminoadipate -> L-Glutamate + 2-Oxoadipate in the cytosol. L-2-Aminoadipate:2-oxoglutarate aminotransferase (EC 2.6.1.39), no gene assigned.

Subsystem: Lysine biosynthesis